Prokaryote_Universal (emmamglass/reconstructor): superoxide radicals degradation
Organism: an organism or community that the file does not name
7 reactions.
The model file names no subsystems; reactions are grouped by the subsystem or pathway that their identifiers have in BiGG, VMH, KEGG or MetaCyc, so a group may be only a fragment of its pathway.

1. Superoxide:superoxide oxidoreductase (rxn00206_c), EC 1.15.1.1
   2 H+ + 2 O2- <=> O2 + H2O2  (cytosol)

2. Cu,Zn-SOD (rxn27269_c), EC 1.15.1.1
   2 H+ + 2 O2- <=> O2 + H2O2  (cytosol)

3. Cu,Zn-SOD (rxn27270_c), EC 1.15.1.1
   2 H+ + 2 O2- <=> O2 + H2O2  (cytosol)

4. Cu,Zn-SOD (rxn27271_c), EC 1.15.1.1
   2 H+ + 2 O2- <=> O2 + H2O2  (cytosol)

5. Cu,Zn-SOD (rxn27272_c), EC 1.15.1.1
   2 H+ + 2 O2- <=> O2 + H2O2  (cytosol)

6. Superoxide Dismutase, Extracellular (rxn30523_c), EC 1.15.1.1
   2 H+ + 2 O2- <=> O2 + H2O2  (cytosol)

7. Superoxide Dismutase (rxn32404_c), EC 1.15.1.1
   2 H+ + 2 O2- <=> O2 + H2O2  (cytosol)